One subsystem of model_rs_dm (Subasree514/Flux_Simulations), a genome-scale metabolic model of an organism or community that the file does not name: 13 reactions.

1. Lipoxygenase 2,Chloroplastic, EC 1.13.11.12
   OXYGEN-MOLECULE + Octadecadienoate + H+ → (13S)-HPODE  (plastid)

2. Allene oxide synthase, chloroplastic, EC 4.2.1.92
   (13S)-HPODE → H2O + etheroleate  (plastid)

3. Lipoxygenase 6, chloroplastic
   H2O + (13S)-HPODE → 9,12,13-TriHOME  (plastid)

4. Linoleate hydroperoxide lyase, chloroplastic, EC 4.2.99.-
   (13S)-HPODE → (9Z)-traumatin + 1-hexanal  (plastid)

5. Lipoxygenase 2,Chloroplastic, EC 1.13.11.12
   LINOLENIC_ACID + OXYGEN-MOLECULE + H+ → 13(S)-HpOTre  (plastid)

6. Allene oxide synthase, Chloroplastic, EC 4.2.1.92
   13(S)-HpOTre → H2O + (9Z,13S,15Z)-12,13-epoxyoctadeca-9,11,15-trienoate  (plastid)

7. Linolenate hydroperoxide lyase, Chloroplastic, EC 4.2.99.-
   13(S)-HpOTre → (9Z)-traumatin + (3Z)-hexenal  (plastid)

8. Lipoxygenase 2,Cytoplasmic, EC 1.13.11.12
   OXYGEN-MOLECULE + H+ + Octadecadienoate → (13S)-HPODE  (cytoplasm)

9. Lipoxygenase 2,Cytoplasmic, EC 1.13.11.58
   OXYGEN-MOLECULE + H+ + LINOLENIC_ACID → 13(S)-HpOTre  (cytoplasm)

10. Linoleate 9S-lipoxygenase 1,Cytoplasmic, EC 1.13.11.58
   OXYGEN-MOLECULE + H+ + LINOLENIC_ACID → 9(S)-HpOTre  (cytoplasm)

11. Linolenate hydroperoxide reaction, Cytoplasmic
   OXYGEN-MOLECULE + 9(S)-HpOTre → 9,16-DiHpOTrE  (cytoplasm)

12. Linoleate 9S-lipoxygenase 1,Cytoplasmic
   OXYGEN-MOLECULE + H+ + Octadecadienoate → (9S)-HPODE  (cytoplasm)

13. Linoleate hydroperoxide reaction, Cytoplasmic
   H2O + (9S)-HPODE → 9(S),10(S),13(S)-TriHOME  (cytoplasm)

Subsystem: Lipid peroxidation